One subsystem of B_wexlerae (DriesClose/Validation-PaRMMoSaHN), a genome-scale metabolic model of an organism or community that the file does not name: 7 reactions and 1 gene.

reaction | equation | compartment | EC | gene rule | PMID
L-Aspartate:2-oxoglutarate aminotransferase | 2-Oxoglutarate + L-Aspartate ⇌ L-Glutamate + Oxaloacetate | cytosol | 2.6.1.1 | KMAKEL_08250 | -
L-Phenylalanine:2-oxoglutarate aminotransferase | 2-Oxoglutarate + L-Phenylalanine ⇌ L-Glutamate + Phenylpyruvate | cytosol | 2.6.1.1, 2.6.1.57, 2.6.1.27 | KMAKEL_08250 | -
L-Tyrosine:2-oxoglutarate aminotransferase | 2-Oxoglutarate + L-Tyrosine ⇌ L-Glutamate + p-hydroxyphenylpyruvate | cytosol | 2.6.1.1 | KMAKEL_08250 | -
L-Cysteine:2-oxoglutarate aminotransferase | 2-Oxoglutarate + L-Cysteine ⇌ L-Glutamate + Mercaptopyruvate | cytosol | 2.6.1.1 | KMAKEL_08250 | -
L-Cysteate:2-oxoglutarate aminotransferase | 2-Oxoglutarate + L-Cysteate ⇌ L-Glutamate + 3-Sulfopyruvate | cytosol | 2.6.1.1 | KMAKEL_08250 | -
3-Sulfino-L-alanine:2-oxoglutarate aminotransferase | 2-Oxoglutarate + 3-Sulfinoalanine ⇌ L-Glutamate + 3-Sulfinopyruvate | cytosol | 2.6.1.1 | KMAKEL_08250 | -
L-erythro-4-Hydroxyglutamate:2-oxoglutarate aminotransferase | 2-Oxoglutarate + (2S,4R)-2-amino-4-hydroxypentanedioate ⇌ L-Glutamate + (2R)-2-hydroxy-4-oxopentanedioate | cytosol | 2.6.1.1 | KMAKEL_08250 | -

Subsystem: L-aspartate degradation II